One subsystem of Path2Models BMID000000141599, a genome-scale metabolic model of Ailuropoda melanoleuca: 31 reactions and 26 genes.
The model assigns no subsystems; reactions are grouped by the KEGG pathway of their KEGG reaction, so a group may be only a fragment of its pathway. Arrows are two-way because the pipeline did not curate directions.

1. Palmitoyl-CoA hydrolase, EC 3.1.2.2, 3.1.2.22
   H2O + palmitoyl-CoA ⇌ H(+) + palmitate + CoA  (intracellular)
   Genes: PPT1 or PPT2 or ACOT7 or LOC100476252 or LOC100478713 or LOC100478713 or ACSL1 or ACSL4 or ACSL5 or ACSL6 or LOC100473059 or ACSL3 or ACSBG1

2. R07953, EC 2.3.1.16
   CoA + (6Z,9Z,12Z,15Z,18Z)-3-Oxotetracosapenta-6,9,12,15,18-enoyl-CoA ⇌ acetyl-CoA(4-) + (4Z,7Z,10Z,13Z,16Z)-Docosapentaenoyl-CoA  (intracellular)
   Genes: ACAA1

3. R07937, EC 2.3.1.16, 2.8.3.8
   CoA + (6Z,9Z,12Z,15Z,18Z,21Z)-3-Oxotetracosahexa-6,9,12,15,18,21-enoyl-CoA ⇌ acetyl-CoA(4-) + (4Z,7Z,10Z,13Z,16Z,19Z)-Docosahexaenoyl-CoA  (intracellular)
   Genes: ACAA1

4. R08180, EC 3.1.2.1, 3.1.2.2
   H2O + (4Z,7Z,10Z,13Z,16Z,19Z)-Docosahexaenoyl-CoA ⇌ 2 H(+) + CoA + (4Z,7Z,10Z,13Z,16Z,19Z)-docosahexaenoate  (intracellular)
   Genes: ACOT7 or LOC100478713 or LOC100478713

5. R07952, EC 1.1.1.211
   H(+) + NADH(2-) + (6Z,9Z,12Z,15Z,18Z)-3-Oxotetracosapenta-6,9,12,15,18-enoyl-CoA ⇌ NAD(+) + (6Z,9Z,12Z,15Z,18Z)-3-Hydroxytetracosapenta-6,9,12,15,18-enoyl-CoA  (intracellular)
   Genes: HADHA

6. R07951, EC 4.2.1.-
   H2O + (2E,6Z,9Z,12Z,15Z,18Z)-Tetracosahexa-2,6,9,12,15,18-enoyl-CoA ⇌ (6Z,9Z,12Z,15Z,18Z)-3-Hydroxytetracosapenta-6,9,12,15,18-enoyl-CoA  (intracellular)
   Genes: HADHA

7. R07765, EC 1.3.1.93
   H(+) + NADH(2-) + (2E)-Octadecenoyl-[acp] ⇌ Octadecanoyl-[acyl-carrier protein] + NAD(+)  (intracellular)
   Genes: PECR or TECR

8. Acyl-[acyl-carrier-protein],hydrogen-donor:oxygen oxidoreductase, EC 1.14.19.2
   Oleoyl-[acyl-carrier protein] + 2 H2O + an oxidized electron acceptor ⇌ Octadecanoyl-[acyl-carrier protein] + AH2 + dioxygen  (intracellular)
   Genes: SCD or SCD5

9. R07933, EC 1.14.19.3
   AH2 + dioxygen + α-linolenoyl-CoA ⇌ (6Z,9Z,12Z,15Z)-octadecatetraenoyl-CoA + 2 H2O + an oxidized electron acceptor  (intracellular)
   Genes: FADS2

10. Linoleoyl-CoA, hydrogen-donor:oxygen oxidoreductase, EC 1.14.19.3
   2 H2O + gamma-linolenoyl-CoA(4-) + an oxidized electron acceptor ⇌ AH2 + dioxygen + linoleoyl-CoA(4-)  (intracellular)
   Genes: FADS2

11. Linoleoyl-CoA hydrolase, EC 3.1.2.-, 3.1.2.2
   H2O + linoleoyl-CoA(4-) ⇌ H(+) + CoA + linoleate  (intracellular)
   Genes: ACOT7 or LOC100478713 or LOC100478713

12. steroyl-CoA,hydrogen-donor:oxygen oxidoreductase, EC 1.14.19.1
   2 H(+) + 2 ferrocytochrome b5 + stearoyl-CoA(4-) + dioxygen ⇌ 2 ferricytochrome b5 + 2 H2O + oleoyl-CoA(4-)  (intracellular)
   Genes: SCD or SCD5

13. Oleoyl-CoA hydrolase, EC 3.1.2.-, 3.1.2.2, 3.1.2.20
   H2O + oleoyl-CoA(4-) ⇌ H(+) + CoA + oleate  (intracellular)
   Genes: ACOT7 or LOC100478713 or LOC100478713

14. R07936, EC 1.1.1.211
   H(+) + NADH(2-) + (6Z,9Z,12Z,15Z,18Z,21Z)-3-Oxotetracosahexa-6,9,12,15,18,21-enoyl-CoA ⇌ NAD(+) + (6Z,9Z,12Z,15Z,18Z,21Z)-3-Hydroxytetracosahexa-6,9,12,15,18,21- enoyl-CoA  (intracellular)
   Genes: HADHA

15. R07935, EC 4.2.1.-, 4.2.1.74
   H2O + (2E,6Z,9Z,12Z,15Z,18Z,21Z)-Tetracosahepta-2,6,9,12,15,18,21-enoyl- CoA ⇌ (6Z,9Z,12Z,15Z,18Z,21Z)-3-Hydroxytetracosahexa-6,9,12,15,18,21- enoyl-CoA  (intracellular)
   Genes: HADHA

16. R07950, EC 1.3.3.6
   FAD + (6Z,9Z,12Z,15Z,18Z)-Tetracosapentaenoyl-CoA ⇌ FADH2 + (2E,6Z,9Z,12Z,15Z,18Z)-Tetracosahexa-2,6,9,12,15,18-enoyl-CoA  (intracellular)
   Genes: ACOX3 or ACOX1

17. Icosanoyl-CoA hydrolase, EC 3.1.2.2
   H(+) + CoA + arachidate ⇌ icosanoyl-CoA(4-) + H2O  (intracellular)
   Genes: ACOT7 or LOC100476252 or LOC100478713 or LOC100478713

18. R08183, EC 3.1.2.2, 3.1.2.20
   H2O + arachidonoyl-CoA(4-) ⇌ H(+) + CoA + arachidonate  (intracellular)
   Genes: ACOT7 or LOC100478713 or LOC100478713

19. R08182, EC 3.1.2.2
   H(+) + CoA + all-cis-icosa-8,11,14-trienoate ⇌ dihomo γ-linolenoyl-CoA + H2O  (intracellular)
   Genes: ACOT7 or LOC100478713 or LOC100478713

20. R08181, EC 3.1.2.2
   H2O + gamma-linolenoyl-CoA(4-) ⇌ H(+) + CoA + gamma-linolenate  (intracellular)
   Genes: ACOT7 or LOC100478713 or LOC100478713

21. R08179, EC 3.1.2.2
   H(+) + CoA + all-cis-5,8,11,14,17-icosapentaenoate ⇌ eicosapentaenoyl-CoA + H2O  (intracellular)
   Genes: ACOT7 or LOC100478713 or LOC100478713

22. R08178, EC 3.1.2.2
   H2O + α-linolenoyl-CoA ⇌ H(+) + CoA + alpha-linolenate  (intracellular)
   Genes: ACOT7 or LOC100478713 or LOC100478713

23. R07758, EC 2.3.1.199
   H(+) + malonyl-CoA(5-) + palmitoyl-CoA ⇌ CoA + CO(2) + 3-oxooctadecanoyl-CoA(4-)  (intracellular)
   Genes: ELOVL6

24. R07759, EC 1.1.1.-, 1.1.1.211, 1.1.1.330
   H(+) + 3-oxooctadecanoyl-CoA(4-) + NADPH ⇌ 3-hydroxyoctadecanoyl-CoA(4-) + NADP(+)  (intracellular)
   Genes: HSD17B12

25. R07760, EC 4.2.1.-, 4.2.1.134, 4.2.1.17, 4.2.1.74
   H2O + trans-2-octadecenoyl-CoA(4-) ⇌ 3-hydroxyoctadecanoyl-CoA(4-)  (intracellular)
   Genes: HACD1 or HACD2

26. R07763, EC 1.1.1.100
   H(+) + 3-Oxostearoyl-[acp] + NADPH ⇌ 3-Hydroxyoctadecanoyl-[acp] + NADP(+)  (intracellular)
   Genes: HSD17B12

27. R07764, EC 4.2.1.134
   H2O + (2E)-Octadecenoyl-[acp] ⇌ 3-Hydroxyoctadecanoyl-[acp]  (intracellular)
   Genes: HACD1 or HACD2

28. R07761, EC 1.3.1.-, 1.3.1.38
   H(+) + NADPH + trans-2-octadecenoyl-CoA(4-) ⇌ stearoyl-CoA(4-) + NADP(+)  (intracellular)
   Genes: PECR or TECR

29. Stearoyl-CoA hydrolase, EC 3.1.2.2, 3.1.2.20
   H2O + stearoyl-CoA(4-) ⇌ H(+) + CoA + stearate  (intracellular)
   Genes: ACOT7 or LOC100476252 or LOC100478713 or LOC100478713

30. R07762, EC 2.3.1.179, 2.3.1.199, 2.3.1.41
   CO(2) + 3-Oxostearoyl-[acp] + holo-[acyl-carrier protein] ⇌ carboxyacetyl-[acyl-carrier protein] + palmitoyl-[acyl-carrier protein]  (intracellular)
   Genes: OXSM or ELOVL6

31. R07934, EC 1.3.3.6
   FAD + (6Z,9Z,12Z,15Z,18Z,21Z)-Tetracosahexaenoyl-CoA ⇌ FADH2 + (2E,6Z,9Z,12Z,15Z,18Z,21Z)-Tetracosahepta-2,6,9,12,15,18,21-enoyl- CoA  (intracellular)
   Genes: ACOX3 or ACOX1

Subsystem: Biosynthesis of unsaturated fatty acids